A KEGG organism pathway
Organism: Vibrio qinghaiensis (Prokaryotes > Bacteria > other Gammaproteobacteria > Vibrio) (part 2 of 8)
Genes are placed on KEGG's reference pathway by orthology. The organism may not use every step.

## Reaction sequence 7
2) 1-(5-Phospho-D-ribosyl)-ATP <=> Phosphoribosyl-AMP. 1-(5-Phospho-D-ribosyl)-ATP + H2O <=> Phosphoribosyl-AMP + Diphosphate (R04035, EC 3.6.1.31). Catalysed by phosphoribosyl-AMP cyclohydrolase / phosphoribosyl-ATP pyrophosphohydrolase: CCZ37_07625.
3) Phosphoribosyl-AMP <=> 5-(5-Phospho-D-ribosylaminoformimino)-1-(5-phosphoribosyl)-imidazole-4-carboxamide. Phosphoribosyl-AMP + H2O <=> 5-(5-Phospho-D-ribosylaminoformimino)-1-(5-phosphoribosyl)-imidazole-4-carboxamide (R04037, EC 3.5.4.19). Catalysed by phosphoribosyl-AMP cyclohydrolase / phosphoribosyl-ATP pyrophosphohydrolase: CCZ37_07625.
4) 5-(5-Phospho-D-ribosylaminoformimino)-1-(5-phosphoribosyl)-imidazole-4-carboxamide <=> N-(5'-Phospho-D-1'-ribulosylformimino)-5-amino-1-(5''-phospho-D-ribosyl)-4-imidazolecarboxamide (R04640, EC 5.3.1.16). Catalysed by phosphoribosylformimino-5-aminoimidazole carboxamide ribotide isomerase: hisA (CCZ37_07635); phosphoribosyl isomerase A: CCZ37_18220.
5) N-(5'-Phospho-D-1'-ribulosylformimino)-5-amino-1-(5''-phospho-D-ribosyl)-4-imidazolecarboxamide <=> D-erythro-1-(Imidazol-4-yl)glycerol 3-phosphate. N-(5'-Phospho-D-1'-ribulosylformimino)-5-amino-1-(5''-phospho-D-ribosyl)-4-imidazolecarboxamide + L-Glutamine <=> D-erythro-1-(Imidazol-4-yl)glycerol 3-phosphate + 1-(5'-Phosphoribosyl)-5-amino-4-imidazolecarboxamide + L-Glutamate (R04558, EC 4.3.2.10). Catalysed by imidazole glycerol-phosphate synthase subunit HisF: hisF (CCZ37_07630); imidazole glycerol-phosphate synthase subunit HisH: hisH (CCZ37_07640).
6) D-erythro-1-(Imidazol-4-yl)glycerol 3-phosphate <=> 3-(Imidazol-4-yl)-2-oxopropyl phosphate. D-erythro-1-(Imidazol-4-yl)glycerol 3-phosphate <=> 3-(Imidazol-4-yl)-2-oxopropyl phosphate + H2O (R03457, EC 4.2.1.19). Catalysed by imidazoleglycerol-phosphate dehydratase / histidinol-phosphatase: CCZ37_07645.
7) 3-(Imidazol-4-yl)-2-oxopropyl phosphate <=> L-Histidinol phosphate. L-Histidinol phosphate + 2-Oxoglutarate <=> 3-(Imidazol-4-yl)-2-oxopropyl phosphate + L-Glutamate (R03243, EC 2.6.1.9). Catalysed by histidinol-phosphate aminotransferase: CCZ37_07650.
8) L-Histidinol phosphate <=> L-Histidinol. L-Histidinol phosphate + H2O <=> L-Histidinol + Orthophosphate (R03013, EC 3.1.3.15). Catalysed by imidazoleglycerol-phosphate dehydratase / histidinol-phosphatase: CCZ37_07645.
9) L-Histidinol <=> L-Histidinal. L-Histidinol + NAD+ <=> L-Histidinal + NADH + H+ (R03012, EC 1.1.1.23). Catalysed by histidinol dehydrogenase: hisD (CCZ37_07655).
10) L-Histidinal <=> L-Histidine. L-Histidinal + H2O + NAD+ <=> L-Histidine + NADH + H+ (R01163, EC 1.1.1.23). Catalysed by histidinol dehydrogenase: hisD.

## Reaction sequence 8
1) L-Aspartate <=> 4-Phospho-L-aspartate. ATP + L-Aspartate <=> ADP + 4-Phospho-L-aspartate (R00480, EC 2.7.2.4). Catalysed by aspartate kinase: CCZ37_01430, CCZ37_02260, CCZ37_14840; bifunctional aspartokinase / homoserine dehydrogenase 1: CCZ37_10340; bifunctional aspartokinase / homoserine dehydrogenase 2: metL (CCZ37_11940).
2) 4-Phospho-L-aspartate <=> L-Aspartate 4-semialdehyde. L-Aspartate 4-semialdehyde + Orthophosphate + NADP+ <=> 4-Phospho-L-aspartate + NADPH + H+ (R02291, EC 1.2.1.11). Catalysed by aspartate-semialdehyde dehydrogenase: asd (CCZ37_08790), CCZ37_09145.
3) L-Aspartate 4-semialdehyde <=> (2S,4S)-4-Hydroxy-2,3,4,5-tetrahydrodipicolinate. L-Aspartate 4-semialdehyde + Pyruvate <=> (2S,4S)-4-Hydroxy-2,3,4,5-tetrahydrodipicolinate + H2O (R10147, EC 4.3.3.7). Catalysed by 4-hydroxy-tetrahydrodipicolinate synthase: CCZ37_09370.
4) (2S,4S)-4-Hydroxy-2,3,4,5-tetrahydrodipicolinate <=> 2,3,4,5-Tetrahydrodipicolinate. 2,3,4,5-Tetrahydrodipicolinate + NAD+ + H2O <=> (2S,4S)-4-Hydroxy-2,3,4,5-tetrahydrodipicolinate + NADH + H+ (R04198, EC 1.17.1.8). Catalysed by 4-hydroxy-tetrahydrodipicolinate reductase: CCZ37_10460. Alternatively: 2,3,4,5-Tetrahydrodipicolinate + NADP+ + H2O <=> (2S,4S)-4-Hydroxy-2,3,4,5-tetrahydrodipicolinate + NADPH + H+ (R04199, EC 1.17.1.8). Catalysed by 4-hydroxy-tetrahydrodipicolinate reductase: CCZ37_10460.
5) 2,3,4,5-Tetrahydrodipicolinate <=> N-Succinyl-2-L-amino-6-oxoheptanedioate. Succinyl-CoA + 2,3,4,5-Tetrahydrodipicolinate + H2O <=> CoA + N-Succinyl-2-L-amino-6-oxoheptanedioate (R04365, EC 2.3.1.117). Catalysed by 2,3,4,5-tetrahydropyridine-2,6-dicarboxylate N-succinyltransferase: dapD (CCZ37_10195).
6) N-Succinyl-2-L-amino-6-oxoheptanedioate <=> N-Succinyl-LL-2,6-diaminoheptanedioate. N-Succinyl-LL-2,6-diaminoheptanedioate + 2-Oxoglutarate <=> N-Succinyl-2-L-amino-6-oxoheptanedioate + L-Glutamate (R04475, EC 2.6.1.17). Catalysed by acetylornithine/N-succinyldiaminopimelate aminotransferase: CCZ37_11580.
7) N-Succinyl-LL-2,6-diaminoheptanedioate <=> LL-2,6-Diaminoheptanedioate. N-Succinyl-LL-2,6-diaminoheptanedioate + H2O <=> Succinate + LL-2,6-Diaminoheptanedioate (R02734, EC 3.5.1.18). Catalysed by succinyl-diaminopimelate desuccinylase: dapE (CCZ37_09350).
8) LL-2,6-Diaminoheptanedioate <=> meso-2,6-Diaminoheptanedioate (R02735, EC 5.1.1.7). Catalysed by diaminopimelate epimerase: CCZ37_00640.
9) meso-2,6-Diaminoheptanedioate <=> L-Lysine. meso-2,6-Diaminoheptanedioate <=> L-Lysine + CO2 (R00451, EC 4.1.1.20). Catalysed by diaminopimelate decarboxylase: lysA (CCZ37_00635).

## Reaction sequence 9 (genes listed for only part of it)
1) L-Aspartate <=> 4-Phospho-L-aspartate. Reaction R00480 (CCZ37_01430, CCZ37_02260, CCZ37_14840, CCZ37_10340, metL), as in step 1 of reaction sequence 8.
2) 4-Phospho-L-aspartate <=> L-Aspartate 4-semialdehyde. Reaction R02291 (asd, CCZ37_09145), as in step 2 of reaction sequence 8.
3) L-Aspartate 4-semialdehyde <=> L-Homoserine. L-Homoserine + NAD+ <=> L-Aspartate 4-semialdehyde + NADH + H+ (R01773, EC 1.1.1.3). Catalysed by bifunctional aspartokinase / homoserine dehydrogenase 1: CCZ37_10340; bifunctional aspartokinase / homoserine dehydrogenase 2: metL. Alternatively: L-Homoserine + NADP+ <=> L-Aspartate 4-semialdehyde + NADPH + H+ (R01775, EC 1.1.1.3). Catalysed by bifunctional aspartokinase / homoserine dehydrogenase 1: CCZ37_10340; bifunctional aspartokinase / homoserine dehydrogenase 2: metL.
4) L-Homoserine <=> O-Succinyl-L-homoserine. Succinyl-CoA + L-Homoserine <=> CoA + O-Succinyl-L-homoserine (R01777, EC 2.3.1.46). Catalysed by homoserine O-succinyltransferase/O-acetyltransferase: CCZ37_05460.
5) O-Succinyl-L-homoserine <=> L-Cystathionine. O-Succinyl-L-homoserine + L-Cysteine <=> L-Cystathionine + Succinate (R03260, EC 2.5.1.48). Catalysed by cystathionine gamma-synthase: metB (CCZ37_11935).
6) From the product of step 3: L-Homoserine <=> O-Phospho-L-homoserine. ATP + L-Homoserine <=> ADP + O-Phospho-L-homoserine (R01771, EC 2.7.1.39). Catalysed by homoserine kinase: CCZ37_10335.
7) O-Phospho-L-homoserine <=> L-Cystathionine. Reaction R13363. No gene is listed for this step.
8) L-Cystathionine <=> L-Homocysteine. L-Cystathionine + H2O <=> L-Homocysteine + Ammonia + Pyruvate (R01286, EC 4.4.1.13). Catalysed by cysteine-S-conjugate beta-lyase: CCZ37_05795.
9) L-Homocysteine <=> L-Methionine. 5-Methyltetrahydrofolate + L-Homocysteine <=> Tetrahydrofolate + L-Methionine (R00946, EC 2.1.1.13). Catalysed by 5-methyltetrahydrofolate--homocysteine methyltransferase: CCZ37_01425. Alternatively: 5-Methyltetrahydropteroyltri-L-glutamate + L-Homocysteine <=> Tetrahydropteroyltri-L-glutamate + L-Methionine (R04405, EC 2.1.1.14). Catalysed by 5-methyltetrahydropteroyltriglutamate--homocysteine methyltransferase: CCZ37_07900.

## Reaction sequence 10
1) Cob(II)yrinate a,c diamide <=> Adenosyl cobyrinate a,c diamide. 2 ATP + 2 Cob(II)yrinate a,c diamide + [Reduced NADPH---hemoprotein reductase] <=> 2 Triphosphate + 2 Adenosyl cobyrinate a,c diamide + [Oxidized NADPH---hemoprotein reductase] (R12184, EC 2.5.1.17). Catalysed by cob(I)alamin adenosyltransferase: cobO (CCZ37_08405).
2) Adenosyl cobyrinate a,c diamide <=> Adenosyl cobyrinate hexaamide. Adenosyl cobyrinate a,c diamide + 4 L-Glutamine + 4 ATP + 4 H2O <=> Adenosyl cobyrinate hexaamide + 4 L-Glutamate + 4 Orthophosphate + 4 ADP (R05225, EC 6.3.5.10). Catalysed by adenosylcobyric acid synthase: CCZ37_15270.
3) Adenosyl cobyrinate hexaamide <=> Adenosyl cobinamide. ATP + Adenosyl cobyrinate hexaamide + (R)-1-Aminopropan-2-ol <=> ADP + Orthophosphate + Adenosyl cobinamide (R07302, EC 6.3.1.10). Catalysed by adenosylcobinamide-phosphate synthase: CCZ37_10405.
4) Adenosyl cobinamide <=> Adenosyl cobinamide phosphate. Adenosyl cobinamide + ATP <=> Adenosyl cobinamide phosphate + ADP (R05221, EC 2.7.1.156). Catalysed by adenosylcobinamide kinase / adenosylcobinamide-phosphate guanylyltransferase: CCZ37_05390. Alternatively: Adenosyl cobinamide + GTP <=> Adenosyl cobinamide phosphate + GDP (R06558, EC 2.7.1.156). Catalysed by adenosylcobinamide kinase / adenosylcobinamide-phosphate guanylyltransferase: CCZ37_05390.
  Alternative to steps 3-4: Adenosyl cobyrinate hexaamide <=> Adenosyl cobinamide phosphate. Adenosyl cobyrinate hexaamide + D-1-Aminopropan-2-ol O-phosphate + ATP <=> Adenosyl cobinamide phosphate + ADP + Orthophosphate (R06529, EC 6.3.1.10). Catalysed by adenosylcobinamide-phosphate synthase: CCZ37_10405.
5) Adenosyl cobinamide phosphate <=> Adenosine-GDP-cobinamide. Adenosyl cobinamide phosphate + GTP <=> Adenosine-GDP-cobinamide + Diphosphate (R05222, EC 2.7.7.62). Catalysed by adenosylcobinamide kinase / adenosylcobinamide-phosphate guanylyltransferase: CCZ37_05390.
6) New starting compound: Dimethylbenzimidazole <=> N1-(5-Phospho-alpha-D-ribosyl)-5,6-dimethylbenzimidazole. Nicotinate D-ribonucleotide + Dimethylbenzimidazole <=> Nicotinate + N1-(5-Phospho-alpha-D-ribosyl)-5,6-dimethylbenzimidazole + H+ (R04148, EC 2.4.2.21). Catalysed by nicotinate-nucleotide--dimethylbenzimidazole phosphoribosyltransferase: cobT (CCZ37_05380).
7) N1-(5-Phospho-alpha-D-ribosyl)-5,6-dimethylbenzimidazole <=> alpha-Ribazole. N1-(5-Phospho-alpha-D-ribosyl)-5,6-dimethylbenzimidazole + H2O <=> alpha-Ribazole + Orthophosphate (R04594, EC 3.1.3.73). Catalysed by alpha-ribazole phosphatase: CCZ37_05395.
8) Adenosine-GDP-cobinamide + alpha-Ribazole <=> Cobamide coenzyme. Cobamide coenzyme + GMP <=> Adenosine-GDP-cobinamide + alpha-Ribazole (R05223, EC 2.7.8.26). Catalysed by adenosylcobinamide-GDP ribazoletransferase: CCZ37_05385.

## Reaction sequence 11
1) GTP <=> 2,5-Diamino-6-(5-phospho-D-ribosylamino)pyrimidin-4(3H)-one. GTP + 4 H2O <=> Formate + 2,5-Diamino-6-(5-phospho-D-ribosylamino)pyrimidin-4(3H)-one + 2 Orthophosphate (R00425, EC 3.5.4.25). Catalysed by GTP cyclohydrolase II: CCZ37_07030; 3,4-dihydroxy 2-butanone 4-phosphate synthase / GTP cyclohydrolase II: ribB (CCZ37_09950).
2) 2,5-Diamino-6-(5-phospho-D-ribosylamino)pyrimidin-4(3H)-one <=> 5-Amino-6-(5'-phosphoribosylamino)uracil. 2,5-Diamino-6-(5-phospho-D-ribosylamino)pyrimidin-4(3H)-one + H2O <=> 5-Amino-6-(5'-phosphoribosylamino)uracil + Ammonia (R03459, EC 3.5.4.26). Catalysed by diaminohydroxyphosphoribosylaminopyrimidine deaminase / 5-amino-6-(5-phosphoribosylamino)uracil reductase: ribD (CCZ37_09960).
3) 5-Amino-6-(5'-phosphoribosylamino)uracil <=> 5-Amino-6-(5'-phospho-D-ribitylamino)uracil. 5-Amino-6-(5'-phospho-D-ribitylamino)uracil + NADP+ <=> 5-Amino-6-(5'-phosphoribosylamino)uracil + NADPH + H+ (R03458, EC 1.1.1.193). Catalysed by diaminohydroxyphosphoribosylaminopyrimidine deaminase / 5-amino-6-(5-phosphoribosylamino)uracil reductase: ribD.
4) 5-Amino-6-(5'-phospho-D-ribitylamino)uracil <=> 5-Amino-6-(1-D-ribitylamino)uracil. 5-Amino-6-(5'-phospho-D-ribitylamino)uracil + H2O <=> 5-Amino-6-(1-D-ribitylamino)uracil + Orthophosphate (R07280, EC 3.1.3.104). Catalysed by FMN hydrolase / 5-amino-6-(5-phospho-D-ribitylamino)uracil phosphatase: CCZ37_00655.
5) New starting compound: D-Ribulose 5-phosphate <=> L-3,4-Dihydroxybutan-2-one 4-phosphate. D-Ribulose 5-phosphate <=> L-3,4-Dihydroxybutan-2-one 4-phosphate + Formate (R07281, EC 4.1.99.12). Catalysed by 3,4-dihydroxy 2-butanone 4-phosphate synthase: CCZ37_18580; 3,4-dihydroxy 2-butanone 4-phosphate synthase / GTP cyclohydrolase II: ribB.
6) 5-Amino-6-(1-D-ribitylamino)uracil + L-3,4-Dihydroxybutan-2-one 4-phosphate <=> 6,7-Dimethyl-8-(D-ribityl)lumazine. 5-Amino-6-(1-D-ribitylamino)uracil + L-3,4-Dihydroxybutan-2-one 4-phosphate <=> 6,7-Dimethyl-8-(D-ribityl)lumazine + 2 H2O + Orthophosphate (R04457, EC 2.5.1.78). Catalysed by 6,7-dimethyl-8-ribityllumazine synthase: CCZ37_09945.
7) 6,7-Dimethyl-8-(D-ribityl)lumazine <=> Riboflavin. 2 6,7-Dimethyl-8-(D-ribityl)lumazine <=> Riboflavin + 5-Amino-6-(1-D-ribitylamino)uracil (R00066, EC 2.5.1.9). Catalysed by riboflavin synthase: CCZ37_09955.
8) Riboflavin <=> FMN. ATP + Riboflavin <=> ADP + FMN (R00549, EC 2.7.1.26). Catalysed by riboflavin kinase / FMN adenylyltransferase: ribF (CCZ37_03000).
9) FMN <=> FAD. ATP + FMN <=> Diphosphate + FAD (R00161, EC 2.7.7.2). Catalysed by riboflavin kinase / FMN adenylyltransferase: ribF.

## Reaction sequence 12 (genes listed for only part of it)
1) UDP-N-acetyl-alpha-D-glucosamine <=> UDP-3-O-(3-hydroxytetradecanoyl)-N-acetylglucosamine. (3R)-3-Hydroxytetradecanoyl-[acyl-carrier protein] + UDP-N-acetyl-alpha-D-glucosamine <=> Acyl-carrier protein + UDP-3-O-(3-hydroxytetradecanoyl)-N-acetylglucosamine (R04567, EC 2.3.1.129). Catalysed by UDP-N-acetylglucosamine acyltransferase: CCZ37_09850.
2) UDP-3-O-(3-hydroxytetradecanoyl)-N-acetylglucosamine <=> UDP-3-O-(3-hydroxytetradecanoyl)-D-glucosamine. UDP-3-O-(3-hydroxytetradecanoyl)-N-acetylglucosamine + H2O <=> UDP-3-O-(3-hydroxytetradecanoyl)-D-glucosamine + Acetate (R04587, EC 3.5.1.108). Catalysed by UDP-3-O-[3-hydroxymyristoyl] N-acetylglucosamine deacetylase: CCZ37_10480.
3) UDP-3-O-(3-hydroxytetradecanoyl)-D-glucosamine <=> UDP-2,3-bis(3-hydroxytetradecanoyl)glucosamine. UDP-3-O-(3-hydroxytetradecanoyl)-D-glucosamine + (3R)-3-Hydroxytetradecanoyl-[acyl-carrier protein] <=> UDP-2,3-bis(3-hydroxytetradecanoyl)glucosamine + Acyl-carrier protein (R04550, EC 2.3.1.191). Catalysed by UDP-3-O-[3-hydroxymyristoyl] glucosamine N-acyltransferase: lpxD (CCZ37_09860).
4) UDP-2,3-bis(3-hydroxytetradecanoyl)glucosamine <=> Lipid X. UDP-2,3-bis(3-hydroxytetradecanoyl)glucosamine + H2O <=> UMP + Lipid X (R04549, EC 3.6.1.54). Catalysed by UDP-2,3-diacylglucosamine hydrolase: lpxH (CCZ37_04945).
5) UDP-2,3-bis(3-hydroxytetradecanoyl)glucosamine + Lipid X <=> Lipid A disaccharide. UDP-2,3-bis(3-hydroxytetradecanoyl)glucosamine + Lipid X <=> UDP + Lipid A disaccharide (R04606, EC 2.4.1.182). Catalysed by lipid-A-disaccharide synthase: CCZ37_09845.
6) Lipid A disaccharide <=> 2,3,2'3'-Tetrakis(3-hydroxytetradecanoyl)-D-glucosaminyl-1,6-beta-D-glucosamine 1,4'-bisphosphate. ATP + Lipid A disaccharide <=> ADP + 2,3,2'3'-Tetrakis(3-hydroxytetradecanoyl)-D-glucosaminyl-1,6-beta-D-glucosamine 1,4'-bisphosphate (R04657, EC 2.7.1.130). Catalysed by tetraacyldisaccharide 4'-kinase: CCZ37_04770.
7) 2,3,2'3'-Tetrakis(3-hydroxytetradecanoyl)-D-glucosaminyl-1,6-beta-D-glucosamine 1,4'-bisphosphate <=> 3-Deoxy-D-manno-octulosonyl-lipid IV(A). 2,3,2'3'-Tetrakis(3-hydroxytetradecanoyl)-D-glucosaminyl-1,6-beta-D-glucosamine 1,4'-bisphosphate + CMP-3-deoxy-D-manno-octulosonate <=> 3-Deoxy-D-manno-octulosonyl-lipid IV(A) + CMP (R04658, EC 2.4.99.12). Catalysed by 3-deoxy-D-manno-octulosonic-acid transferase: CCZ37_12500.
8) 3-Deoxy-D-manno-octulosonyl-lipid IV(A) <=> KDO2-lipid IVA. 3-Deoxy-D-manno-octulosonyl-lipid IV(A) + CMP-3-deoxy-D-manno-octulosonate <=> KDO2-lipid IVA + CMP (R05074, EC 2.4.99.13). Catalysed by 3-deoxy-D-manno-octulosonic-acid transferase: CCZ37_12500.
9) KDO2-lipid IVA <=> Lauroyl-KDO2-lipid IV(A). Reaction R05146. No gene is listed for this step.
10) Lauroyl-KDO2-lipid IV(A) <=> KDO2-lipid A. Tetradecanoyl-[acp] + Lauroyl-KDO2-lipid IV(A) <=> KDO2-lipid A + Acyl-carrier protein (R05075, EC 2.3.1.243). Catalysed by lauroyl-Kdo2-lipid IVA myristoyltransferase: msbB (CCZ37_12635).

## Reaction sequence 13
1) Chorismate <=> Isochorismate (R01717, EC 5.4.4.2). Catalysed by isochorismate synthase: CCZ37_04350; menaquinone-specific isochorismate synthase: CCZ37_08605.
2) Isochorismate <=> 2-Succinyl-5-enolpyruvyl-6-hydroxy-3-cyclohexene-1-carboxylate. Isochorismate + 2-Oxoglutarate <=> 2-Succinyl-5-enolpyruvyl-6-hydroxy-3-cyclohexene-1-carboxylate + CO2 (R08165, EC 2.2.1.9). Catalysed by 2-succinyl-5-enolpyruvyl-6-hydroxy-3-cyclohexene-1-carboxylate synthase: CCZ37_08600.
3) 2-Succinyl-5-enolpyruvyl-6-hydroxy-3-cyclohexene-1-carboxylate <=> (1R,6R)-6-Hydroxy-2-succinylcyclohexa-2,4-diene-1-carboxylate. 2-Succinyl-5-enolpyruvyl-6-hydroxy-3-cyclohexene-1-carboxylate <=> (1R,6R)-6-Hydroxy-2-succinylcyclohexa-2,4-diene-1-carboxylate + Pyruvate (R08166, EC 4.2.99.20). Catalysed by 2-succinyl-6-hydroxy-2,4-cyclohexadiene-1-carboxylate synthase: CCZ37_08595.
4) (1R,6R)-6-Hydroxy-2-succinylcyclohexa-2,4-diene-1-carboxylate <=> 2-Succinylbenzoate. 2-Succinylbenzoate + H2O <=> (1R,6R)-6-Hydroxy-2-succinylcyclohexa-2,4-diene-1-carboxylate (R04031, EC 4.2.1.113). Catalysed by o-succinylbenzoate synthase: CCZ37_08585.
5) 2-Succinylbenzoate <=> 2-Succinylbenzoyl-CoA. ATP + 2-Succinylbenzoate + CoA <=> AMP + Diphosphate + 2-Succinylbenzoyl-CoA (R04030, EC 6.2.1.26). Catalysed by o-succinylbenzoate---CoA ligase: CCZ37_08580.
6) 2-Succinylbenzoyl-CoA <=> 1,4-Dihydroxy-2-naphthoyl-CoA. 2-Succinylbenzoyl-CoA <=> 1,4-Dihydroxy-2-naphthoyl-CoA + H2O (R07263, EC 4.1.3.36). Catalysed by naphthoate synthase: CCZ37_08590.
7) 1,4-Dihydroxy-2-naphthoyl-CoA <=> 1,4-Dihydroxy-2-naphthoate. 1,4-Dihydroxy-2-naphthoyl-CoA + H2O <=> 1,4-Dihydroxy-2-naphthoate + CoA (R07262, EC 3.1.2.28). Catalysed by 1,4-dihydroxy-2-naphthoyl-CoA hydrolase: CCZ37_15605.
8) 1,4-Dihydroxy-2-naphthoate + all-trans-Polyprenyl diphosphate <=> Demethylmenaquinol. all-trans-Polyprenyl diphosphate + 1,4-Dihydroxy-2-naphthoate <=> Demethylmenaquinol + Diphosphate + CO2 (R10757, EC 2.5.1.74). Catalysed by 1,4-dihydroxy-2-naphthoate polyprenyltransferase: CCZ37_11890.
9) Demethylmenaquinol <=> Menaquinol. Demethylmenaquinol + S-Adenosyl-L-methionine <=> Menaquinol + S-Adenosyl-L-homocysteine (R09736, EC 2.1.1.163). Catalysed by demethylmenaquinone methyltransferase / 2-methoxy-6-polyprenyl-1,4-benzoquinol methylase: CCZ37_13020.

## Reaction sequence 14
1) Chorismate <=> 4-Hydroxybenzoate. 4-Hydroxybenzoate + Pyruvate <=> Chorismate (R01302, EC 4.1.3.40). Catalysed by chorismate lyase: CCZ37_00775.
2) 4-Hydroxybenzoate + all-trans-Polyprenyl diphosphate <=> 4-Hydroxy-3-polyprenylbenzoate. all-trans-Polyprenyl diphosphate + 4-Hydroxybenzoate <=> 4-Hydroxy-3-polyprenylbenzoate + Diphosphate (R05000, EC 2.5.1.39). Catalysed by 4-hydroxybenzoate polyprenyltransferase: CCZ37_00780.
3) 4-Hydroxy-3-polyprenylbenzoate <=> 2-Polyprenylphenol. 2-Polyprenylphenol + CO2 <=> 4-Hydroxy-3-polyprenylbenzoate (R04985, EC 4.1.1.98). Catalysed by 4-hydroxy-3-polyprenylbenzoate decarboxylase: CCZ37_00545; flavin prenyltransferase: CCZ37_11220.
4) 2-Polyprenylphenol <=> 2-Polyprenyl-6-hydroxyphenol. 2-Polyprenylphenol + NADPH + H+ + Oxygen <=> 2-Polyprenyl-6-hydroxyphenol + NADP+ + H2O (R08768, EC 1.14.13.240). Catalysed by 2-polyprenylphenol 6-hydroxylase: CCZ37_10840.
5) 2-Polyprenyl-6-hydroxyphenol <=> 2-Polyprenyl-6-methoxyphenol. 2-Polyprenyl-6-hydroxyphenol + S-Adenosyl-L-methionine <=> 2-Polyprenyl-6-methoxyphenol + S-Adenosyl-L-homocysteine (R08769, EC 2.1.1.222). Catalysed by 2-polyprenyl-6-hydroxyphenyl methylase / 3-demethylubiquinone-9 3-methyltransferase: CCZ37_06000.
6) 2-Polyprenyl-6-methoxyphenol <=> 2-Methoxy-6-all-trans-polyprenyl-1,4-benzoquinol. 2-Polyprenyl-6-methoxyphenol + Oxygen <=> 2-Methoxy-6-all-trans-polyprenyl-1,4-benzoquinol + H2O (R12658, EC 1.14.13.-). Catalysed by 2-octaprenyl-6-methoxyphenol hydroxylase: CCZ37_10845.
7) 2-Methoxy-6-all-trans-polyprenyl-1,4-benzoquinol <=> 5-Methoxy-2-methyl-3-(all-trans-polyprenyl)benzene-1,4-diol. S-Adenosyl-L-methionine + 2-Methoxy-6-all-trans-polyprenyl-1,4-benzoquinol <=> S-Adenosyl-L-homocysteine + 5-Methoxy-2-methyl-3-(all-trans-polyprenyl)benzene-1,4-diol (R09737, EC 2.1.1.201). Catalysed by demethylmenaquinone methyltransferase / 2-methoxy-6-polyprenyl-1,4-benzoquinol methylase: CCZ37_13020.
8) 5-Methoxy-2-methyl-3-(all-trans-polyprenyl)benzene-1,4-diol <=> 3-Demethylubiquinol. 5-Methoxy-2-methyl-3-(all-trans-polyprenyl)benzene-1,4-diol + Reduced acceptor + Oxygen <=> 3-Demethylubiquinol + Acceptor + H2O (R12067, EC 1.14.99.60). Catalysed by 3-demethoxyubiquinol 3-hydroxylase: ubiF (CCZ37_04070).
9) 3-Demethylubiquinol <=> Ubiquinol. S-Adenosyl-L-methionine + 3-Demethylubiquinol <=> S-Adenosyl-L-homocysteine + Ubiquinol (R12657, EC 2.1.1.64). Catalysed by 2-polyprenyl-6-hydroxyphenyl methylase / 3-demethylubiquinone-9 3-methyltransferase: CCZ37_06000.

## Reaction sequence 15 (genes listed for only part of it)
1) Sulfur-carrier protein <=> Adenylyl-[sulfur-carrier protein]. Sulfur-carrier protein + ATP <=> Adenylyl-[sulfur-carrier protein] + Diphosphate (R07459, EC 2.7.7.73). Catalysed by sulfur carrier protein ThiS adenylyltransferase: CCZ37_13120.
2) Adenylyl-[sulfur-carrier protein] <=> Thiocarboxy-[sulfur-carrier protein]. [Enzyme]-S-sulfanylcysteine + Adenylyl-[sulfur-carrier protein] + Reduced acceptor <=> AMP + Thiocarboxy-[sulfur-carrier protein] + [Enzyme]-cysteine + Acceptor (R07461, EC 2.8.1.4). Catalysed by tRNA uracil 4-sulfurtransferase: CCZ37_03725.
3) New starting compound: L-Tyrosine <=> Iminoglycine. L-Tyrosine + S-Adenosyl-L-methionine + Reduced acceptor <=> Iminoglycine + 4-Cresol + 5'-Deoxyadenosine + L-Methionine + Acceptor (R10246, EC 4.1.99.19). Catalysed by 2-iminoacetate synthase: thiH (CCZ37_13105).
4) 1-Deoxy-D-xylulose 5-phosphate + Iminoglycine + Thiocarboxy-[sulfur-carrier protein] <=> 2-[(2R,5Z)-2-Carboxy-4-methylthiazol-5(2H)-ylidene]ethyl phosphate. 1-Deoxy-D-xylulose 5-phosphate + Iminoglycine + Thiocarboxy-[sulfur-carrier protein] <=> 2-[(2R,5Z)-2-Carboxy-4-methylthiazol-5(2H)-ylidene]ethyl phosphate + Sulfur-carrier protein + 2 H2O (R10247, EC 2.8.1.10). Catalysed by thiazole synthase: CCZ37_13110.
5) 2-[(2R,5Z)-2-Carboxy-4-methylthiazol-5(2H)-ylidene]ethyl phosphate <=> 2-(2-Carboxy-4-methylthiazol-5-yl)ethyl phosphate. Reaction R09977. No gene is listed for this step.
6) New starting compound: Aminoimidazole ribotide <=> 4-Amino-2-methyl-5-(phosphooxymethyl)pyrimidine. Aminoimidazole ribotide + S-Adenosyl-L-methionine <=> 4-Amino-2-methyl-5-(phosphooxymethyl)pyrimidine + 5'-Deoxyadenosine + L-Methionine + Formate + CO (R03472, EC 4.1.99.17). Catalysed by phosphomethylpyrimidine synthase: CCZ37_13130.
7) 4-Amino-2-methyl-5-(phosphooxymethyl)pyrimidine <=> 4-Amino-5-hydroxymethyl-2-methylpyrimidine diphosphate. ATP + 4-Amino-2-methyl-5-(phosphooxymethyl)pyrimidine <=> ADP + 4-Amino-5-hydroxymethyl-2-methylpyrimidine diphosphate (R04509, EC 2.7.4.7). Catalysed by hydroxymethylpyrimidine/phosphomethylpyrimidine kinase: thiD (CCZ37_03400).
8) 4-Amino-5-hydroxymethyl-2-methylpyrimidine diphosphate + 2-(2-Carboxy-4-methylthiazol-5-yl)ethyl phosphate <=> Thiamin monophosphate. 4-Amino-5-hydroxymethyl-2-methylpyrimidine diphosphate + 2-(2-Carboxy-4-methylthiazol-5-yl)ethyl phosphate <=> Thiamin monophosphate + Diphosphate + CO2 (R10712, EC 2.5.1.3). Catalysed by thiamine-phosphate pyrophosphorylase: CCZ37_13125.
9) Thiamin monophosphate <=> Thiamin diphosphate. ATP + Thiamin monophosphate <=> ADP + Thiamin diphosphate (R00617, EC 2.7.4.16). Catalysed by thiamine-monophosphate kinase: CCZ37_09935.

## Reaction sequence 16
1) ADP <=> dADP. dADP + Thioredoxin disulfide + H2O <=> Thioredoxin + ADP (R02017, EC 1.17.4.1). Catalysed by ribonucleoside-diphosphate reductase alpha chain: CCZ37_05995; ribonucleoside-diphosphate reductase beta chain: CCZ37_05990.
2) dADP <=> dATP. ATP + dADP <=> ADP + dATP (R01137, EC 2.7.4.6). Catalysed by nucleoside-diphosphate kinase: CCZ37_03340.
3) New starting compound: GDP <=> dGDP. dGDP + Thioredoxin disulfide + H2O <=> GDP + Thioredoxin (R02019, EC 1.17.4.1). Catalysed by ribonucleoside-diphosphate reductase alpha chain: CCZ37_05995; ribonucleoside-diphosphate reductase beta chain: CCZ37_05990.
4) dGDP <=> dGTP. ATP + dGDP <=> ADP + dGTP (R01857, EC 2.7.4.6). Catalysed by nucleoside-diphosphate kinase: CCZ37_03340.
5) New starting compound: CDP <=> dCDP. dCDP + Thioredoxin disulfide + H2O <=> Thioredoxin + CDP (R02024, EC 1.17.4.1). Catalysed by ribonucleoside-diphosphate reductase alpha chain: CCZ37_05995; ribonucleoside-diphosphate reductase beta chain: CCZ37_05990.
6) dCDP <=> dCTP. ATP + dCDP <=> ADP + dCTP (R02326, EC 2.7.4.6). Catalysed by nucleoside-diphosphate kinase: CCZ37_03340.
7) New starting compound: UDP <=> dUDP. dUDP + Thioredoxin disulfide + H2O <=> Thioredoxin + UDP (R02018, EC 1.17.4.1). Catalysed by ribonucleoside-diphosphate reductase alpha chain: CCZ37_05995; ribonucleoside-diphosphate reductase beta chain: CCZ37_05990.
8) dUDP <=> dUTP. ATP + dUDP <=> ADP + dUTP (R02331, EC 2.7.4.6). Catalysed by nucleoside-diphosphate kinase: CCZ37_03340.

## Reaction sequence 17
1) Oxaloacetate <=> Phosphoenolpyruvate. ATP + Oxaloacetate <=> ADP + Phosphoenolpyruvate + CO2 (R00341, EC 4.1.1.49). Catalysed by phosphoenolpyruvate carboxykinase (ATP): pckA (CCZ37_00355).
2) Phosphoenolpyruvate <=> 2-Phospho-D-glycerate. 2-Phospho-D-glycerate <=> Phosphoenolpyruvate + H2O (R00658, EC 4.2.1.11). Catalysed by enolase 1/2/3: CCZ37_10725.
3) 2-Phospho-D-glycerate <=> 3-Phospho-D-glycerate (R01518, EC 5.4.2.12). Catalysed by 2,3-bisphosphoglycerate-independent phosphoglycerate mutase: CCZ37_01085.
4) 3-Phospho-D-glycerate <=> 3-Phospho-D-glyceroyl phosphate. ATP + 3-Phospho-D-glycerate <=> ADP + 3-Phospho-D-glyceroyl phosphate (R01512, EC 2.7.2.3). Catalysed by phosphoglycerate kinase: pgk (CCZ37_01945).
5) 3-Phospho-D-glyceroyl phosphate <=> D-Glyceraldehyde 3-phosphate. D-Glyceraldehyde 3-phosphate + Orthophosphate + NAD+ <=> 3-Phospho-D-glyceroyl phosphate + NADH + H+ (R01061, EC 1.2.1.12). Catalysed by glyceraldehyde 3-phosphate dehydrogenase (phosphorylating): gap (CCZ37_08280).
6) D-Glyceraldehyde 3-phosphate <=> Glycerone phosphate (R01015, EC 5.3.1.1). Catalysed by triosephosphate isomerase (TIM): CCZ37_11875.
7) Glycerone phosphate + D-Glyceraldehyde 3-phosphate <=> D-Fructose 1,6-bisphosphate. D-Fructose 1,6-bisphosphate <=> Glycerone phosphate + D-Glyceraldehyde 3-phosphate (R01068, EC 4.1.2.13). Catalysed by fructose-bisphosphate aldolase, class II: CCZ37_01955.
8) D-Fructose 1,6-bisphosphate <=> D-Fructose 6-phosphate. D-Fructose 1,6-bisphosphate + H2O <=> D-Fructose 6-phosphate + Orthophosphate (R00762, EC 3.1.3.11). Catalysed by fructose-1,6-bisphosphatase II: glpX (CCZ37_11955); fructose-1,6-bisphosphatase I: CCZ37_11230.

## Reaction sequence 18
1) Chorismate <=> 4-Hydroxybenzoate. Reaction R01302 (CCZ37_00775), as in step 1 of reaction sequence 14.
2) 4-Hydroxybenzoate + all-trans-Polyprenyl diphosphate <=> 4-Hydroxy-3-polyprenylbenzoate. Reaction R05000 (CCZ37_00780), as in step 2 of reaction sequence 14.
3) 4-Hydroxy-3-polyprenylbenzoate <=> 2-Polyprenylphenol. Reaction R04985 (CCZ37_00545, CCZ37_11220), as in step 3 of reaction sequence 14.
4) 2-Polyprenylphenol <=> 2-Polyprenyl-6-hydroxyphenol. 2-Polyprenylphenol + Prephenate + Acceptor <=> 2-Polyprenyl-6-hydroxyphenol + Phenylpyruvate + CO2 + Reduced acceptor (R13439, EC 1.97.1.15). Catalysed by 2-(all-trans-polyprenyl)phenol 6-hydroxylase (prephenate) UbiU: CCZ37_02865; 2-(all-trans-polyprenyl)phenol 6-hydroxylase (prephenate) UbiV: CCZ37_02860.
5) 2-Polyprenyl-6-hydroxyphenol <=> 2-Polyprenyl-6-methoxyphenol. Reaction R08769 (CCZ37_06000), as in step 5 of reaction sequence 14.

Name of this pathway: Metabolic pathways - Vibrio qinghaiensis
KEGG pathway vqi01100
